B_adolescentis (behzadk/ParaGEM): Cofactor and Prosthetic Group Biosynthesis
Organism: an organism or community that the file does not name
61 reactions and 41 genes.
The model file names no subsystems; reactions are grouped by the subsystem or pathway that their identifiers have in BiGG, VMH, KEGG or MetaCyc, so a group may be only a fragment of its pathway.

1. 4-aminobenzoate synthase, EC 4.1.3.38
   4-amino-4-deoxychorismate → 4-Aminobenzoate + H+ + Pyruvate  (cytosol)
   Genes: BAF38857_1 or BAF39483_1

2. 1-deoxy-D-xylulose 5-phosphate synthase, EC 2.2.1.7
   Glyceraldehyde 3-phosphate + H+ + Pyruvate → CO2 + 1-deoxy-D-xylulose 5-phosphate  (cytosol)
   Genes: BAF39294_1

3. 1-deoxy-D-xylulose reductoisomerase, EC 1.1.1.267
   1-deoxy-D-xylulose 5-phosphate + H+ + NADPH → 2-C-methyl-D-erythritol 4-phosphate + NADP+  (cytosol)
   Genes: BAF39939_1

4. 2-C-methyl-D-erythritol 4-phosphate cytidylyltransferase, EC 2.7.7.60
   2-C-methyl-D-erythritol 4-phosphate + CTP + H+ → 4-(cytidine 5'-diphospho)-2-C-methyl-D-erythritol + Diphosphate  (cytosol)
   Genes: BAF39050_1

5. 4-(cytidine 5'-diphospho)-2-C-methyl-D-erythritol kinase, EC 2.7.1.148
   4-(cytidine 5'-diphospho)-2-C-methyl-D-erythritol + ATP → 2-phospho-4-(cytidine 5'-diphospho)-2-C-methyl-D-erythritol + ADP + H+  (cytosol)
   Genes: BAF40397_1

6. 2-C-methyl-D-erythritol 2,4-cyclodiphosphate synthase, EC 4.6.1.12
   2-phospho-4-(cytidine 5'-diphospho)-2-C-methyl-D-erythritol → 2-C-methyl-D-erythritol 2,4-cyclodiphosphate + CMP  (cytosol)
   Genes: BAF39450_1

7. 2C-methyl-D-erythritol 2,4 cyclodiphosphate dehydratase
   2-C-methyl-D-erythritol 2,4-cyclodiphosphate + NADH → 1-hydroxy-2-methyl-2-(E)-butenyl 4-diphosphate + H2O + NAD+  (cytosol)
   Genes: BAF39938_1

8. 1-hydroxy-2-methyl-2-(E)-butenyl 4-diphosphate reductase (dmpp), EC 1.17.1.2
   H+ + 1-hydroxy-2-methyl-2-(E)-butenyl 4-diphosphate + NADH → Dimethylallyl diphosphate + H2O + NAD+  (cytosol)
   Genes: BAF39455_1 or BAF39862_1

9. Dimethylallyltranstransferase, EC 2.5.1.1
   Dimethylallyl diphosphate + Isopentenyl diphosphate → Geranyl diphosphate + Diphosphate  (cytosol)
   Genes: BAF39794_1

10. Geranyltranstransferase, EC 2.5.1.10
   Geranyl diphosphate + Isopentenyl diphosphate → Farnesyl diphosphate + Diphosphate  (cytosol)
   Genes: BAF39794_1

11. Octaprenyl pyrophosphate synthase, EC 2.5.1.90
   Farnesyl diphosphate + 5 Isopentenyl diphosphate → All-trans-Octaprenyl diphosphate + 5 Diphosphate  (cytosol)
   Genes: BAF39794_1

12. 1,4-dihydroxy-2-naphthoate octaprenyltransferase
   1,4-Dihydroxy-2-naphthoate + All-trans-Octaprenyl diphosphate → 2-Demethylmenaquinone 8 + CO2 + H+ + Diphosphate  (cytosol)
   Genes: BAF39158_1

13. 1-hydroxy-2-methyl-2-(E)-butenyl 4-diphosphate reductase (ipdp), EC 1.17.1.2
   H+ + 1-hydroxy-2-methyl-2-(E)-butenyl 4-diphosphate + NADH → H2O + Isopentenyl diphosphate + NAD+  (cytosol)
   Genes: BAF39455_1 or BAF39862_1

14. Pyridoxine 5'-phosphate synthase
   1-deoxy-D-xylulose 5-phosphate + NAD+ + O-Phospho-4-hydroxy-L-threonine → CO2 + H+ + 2 H2O + NADH + Pyridoxine 5'-phosphate + Phosphate  (cytosol)

15. Pyridoxine 5-phosphate phosphatase, EC 3.1.3.74
   H2O + Pyridoxine 5'-phosphate → Phosphate + Pyridoxine  (cytosol)
   Genes: BAF39777_1

16. Thiazole phosphate synthesis
   ATP + L-Cysteine + 1-deoxy-D-xylulose 5-phosphate + L-Tyrosine → 4-Methyl-5-(2-phosphoethyl)-thiazole + L-Alanine + AMP + CO2 + H+ + H2O + Diphosphate + 4-Hydroxy-benzyl alcohol  (cytosol)
   Genes: BAF38870_1

17. Thiamine-phosphate diphosphorylase, EC 2.5.1.3
   2-Methyl-4-amino-5-hydroxymethylpyrimidine diphosphate + 4-Methyl-5-(2-phosphoethyl)-thiazole + H+ → Diphosphate + Thiamin monophosphate  (cytosol)
   Genes: BAF39926_1 or BAF39927_1

18. Thiamine-phosphate kinase, EC 2.7.4.16
   ATP + Thiamin monophosphate → ADP + Thiamine diphosphate  (cytosol)

19. Acidphosphatase, EC 3.1.3.2
   2 H2O + Thiamine diphosphate → H+ + 2 Phosphate + Thiamin  (cytosol)

20. S-adenosylmethione:2-demthylmenaquinole methyltransferase (menaquinone 8), EC 2.1.1.163
   2-Demethylmenaquinol 8 + S-Adenosyl-L-methionine → S-Adenosyl-L-homocysteine + H+ + Menaquinol 8  (cytosol)

21. Dihydrofolate synthase, EC 6.3.2.17
   ATP + Dihydropteroate + L-Glutamate → ADP + 7,8-Dihydrofolate + H+ + Phosphate  (cytosol)
   Genes: BAF39869_1

22. Dihydrofolate reductase, EC 1.5.1.3
   7,8-Dihydrofolate + H+ + NADPH ⇌ NADP+ + 5,6,7,8-Tetrahydrofolate  (cytosol)
   Genes: BAF39170_1

23. Erythrose 4-phosphate dehydrogenase, EC 1.2.1.72
   D-Erythrose 4-phosphate + H2O + NAD+ ⇌ 4-Phospho-D-erythronate + 2 H+ + NADH  (cytosol)

24. Erythronate 4-phosphate (4per) dehydrogenase, EC 1.1.1.290
   4-Phospho-D-erythronate + NAD+ ⇌ H+ + NADH + 2-Oxo-3-hydroxy-4-phosphobutanoate  (cytosol)

25. O-Phospho-4-hydroxy-L-threonine:2-oxoglutarate aminotransferase, EC 2.6.1.52
   L-Glutamate + 2-Oxo-3-hydroxy-4-phosphobutanoate ⇌ 2-Oxoglutarate + O-Phospho-4-hydroxy-L-threonine  (cytosol)
   Genes: BAF39164_1

26. 4-Hydroxy-L-threonine synthase, EC 4.2.3.1
   H2O + O-Phospho-4-hydroxy-L-threonine → 4-Hydroxy-L-threonine + Phosphate  (cytosol)
   Genes: BAF39684_1

27. 4-Hydroxy-L-threonine kinase, EC 2.7.1
   4-Hydroxy-L-threonine + ATP → ADP + H+ + O-Phospho-4-hydroxy-L-threonine  (cytosol)

28. Glutathione oxidoreductase, EC 1.8.1.7
   Oxidized glutathione + H+ + NADPH ⇌ 2 Reduced glutathione + NADP+  (cytosol)

29. GTP cyclohydrolase I, EC 3.5.4.16
   GTP + H2O → 2-Amino-4-hydroxy-6-(erythro-1,2,3-trihydroxypropyl)dihydropteridine triphosphate + Formate + H+  (cytosol)
   Genes: BAF39191_1

30. Dihydroneopterin triphosphate pyrophosphatase, EC 3.6.1.67
   2-Amino-4-hydroxy-6-(erythro-1,2,3-trihydroxypropyl)dihydropteridine triphosphate + H2O → Dihydroneopterin monophosphate + H+ + Diphosphate  (cytosol)
   Genes: BAF39273_1 or BAF39871_1

31. Dihydroneopterin monophosphate dephosphorylase, EC 3.6.1.-
   Dihydroneopterin monophosphate + H2O → Dihydroneopterin + Phosphate  (cytosol)
   Genes: BAF39273_1 or BAF40329_1

32. GTP diphosphokinase, EC 2.7.6.5
   ATP + GTP → AMP + Guanosine 3'-diphosphate 5'-triphosphate + H+  (cytosol)
   Genes: BAF39783_1 or BAF39814_1

33. Guanosine-5'-triphosphate,3'-diphosphate diphosphatase, EC 3.6.1.40
   Guanosine 3'-diphosphate 5'-triphosphate + H2O → H+ + Phosphate + Guanosine 3',5'-bis(diphosphate)  (cytosol)
   Genes: BAF39429_1

34. Guanosine-3',5'-bis(diphosphate) 3'-diphosphatase, EC 3.1.7.2
   H2O + Guanosine 3',5'-bis(diphosphate) → GDP + Diphosphate  (cytosol)

35. Hydroxyethylthiazole kinase, EC 2.7.1.50
   4-Methyl-5-(2-hydroxyethyl)-thiazole + ATP → 4-Methyl-5-(2-phosphoethyl)-thiazole + ADP + H+  (cytosol)
   Genes: BAF39925_1

36. Hydroxymethylpyrimidine kinase (ATP), EC 2.7.1.49
   4-Amino-5-hydroxymethyl-2-methylpyrimidine + ATP → 4-Amino-2-methyl-5-phosphomethylpyrimidine + ADP + H+  (cytosol)
   Genes: BAF39378_1 or BAF39927_1

37. Phosphomethylpyrimidine kinase, EC 2.7.4.7
   4-Amino-2-methyl-5-phosphomethylpyrimidine + ATP → 2-Methyl-4-amino-5-hydroxymethylpyrimidine diphosphate + ADP  (cytosol)
   Genes: BAF39378_1 or BAF39927_1

38. 3-methyl-2-oxobutanoate hydroxymethyltransferase, EC 2.1.2.11
   3-Methyl-2-oxobutanoate + H2O + 5,10-Methylenetetrahydrofolate → 2-Dehydropantoate + 5,6,7,8-Tetrahydrofolate  (cytosol)

39. 2-dehydropantoate 2-reductase, EC 1.1.1.169
   2-Dehydropantoate + H+ + NADPH → NADP+ + (R)-Pantoate  (cytosol)
   Genes: BAF38862_1 or BAF38863_1

40. Pantothenate synthase, EC 6.3.2.1
   Beta-Alanine + ATP + (R)-Pantoate → AMP + H+ + (R)-Pantothenate + Diphosphate  (cytosol)

41. Pantothenate kinase, EC 2.7.1.33
   ATP + (R)-Pantothenate → D-4'-Phosphopantothenate + ADP + H+  (cytosol)
   Genes: BAF39258_1

42. Phosphopantothenate-cysteine ligase, EC 6.3.2.5
   D-4'-Phosphopantothenate + CTP + L-Cysteine → N-((R)-4-Phosphopantothenoyl)-L-cysteine + CMP + H+ + Diphosphate  (cytosol)
   Genes: BAF39259_1

43. Phosphopantothenoylcysteine decarboxylase, EC 4.1.1.36
   N-((R)-4-Phosphopantothenoyl)-L-cysteine + H+ → CO2 + Pantetheine 4'-phosphate  (cytosol)
   Genes: BAF39259_1

44. Pantetheine-phosphate adenylyltransferase, EC 2.7.7.3
   ATP + H+ + Pantetheine 4'-phosphate → Dephospho-CoA + Diphosphate  (cytosol)

45. Dephospho-CoA kinase, EC 2.7.1.24
   ATP + Dephospho-CoA → ADP + CoA + H+  (cytosol)
   Genes: BAF39456_1

46. NAD diphosphatase, EC 3.6.1.9
   H2O + NAD+ → AMP + 2 H+ + NMN  (cytosol)
   Genes: BAF39733_1 or BAF40127_1

47. Nicotinamide-nucleotide adenylyltransferase, EC 2.7.7.18
   ATP + H+ + NMN → NAD+ + Diphosphate  (cytosol)

48. NAD kinase, EC 2.7.1.23
   ATP + NAD+ → ADP + H+ + NADP+  (cytosol)
   Genes: BAF39689_1

49. NAD synthase (nh3), EC 6.3.1.5
   ATP + Deamino-NAD+ + Ammonium → AMP + H+ + NAD+ + Diphosphate  (cytosol)
   Genes: BAF39775_1

50. Nicotinic acid mononucleotide pyrophosphorylase, EC 6.3.4.21
   ATP + H2O + Nicotinate + 5-Phospho-alpha-D-ribose 1-diphosphate → ADP + Nicotinate D-ribonucleotide + Phosphate + Diphosphate  (cytosol)
   Genes: BAF39009_1

51. Naphthoate synthase, EC 4.1.3.36
   O-Succinylbenzoyl-CoA → CoA + 1,4-Dihydroxy-2-naphthoate  (cytosol)

52. Aspartate 1-decarboxylase, EC 4.1.1.15
   L-Aspartate + H+ → Beta-Alanine + CO2  (cytosol)

53. Chorismate pyruvate lyase, EC 4.1.3.40
   Chorismate → 4-Hydroxybenzoate + Pyruvate  (cytosol)

54. 5-amino-6-(5-phosphoribosylamino)uracil reductase, EC 1.1.1.193
   5-Amino-6-(5'-phosphoribosylamino)uracil + H+ + NADPH → 5-Amino-6-(5'-phosphoribitylamino)uracil + NADP+  (cytosol)

55. Pyrimidine phosphatase, EC 3.1.3.-
   5-Amino-6-(5'-phosphoribitylamino)uracil + H2O → 4-(1-D-Ribitylamino)-5-aminouracil + Phosphate  (cytosol)

56. Riboflavin synthase, EC 2.5.1.78
   4-(1-D-Ribitylamino)-5-aminouracil + 3,4-dihydroxy-2-butanone 4-phosphate → 6,7-Dimethyl-8-(1-D-ribityl)lumazine + 2 H2O + Phosphate  (cytosol)

57. Riboflavin synthase, EC 2.5.1.9
   2 6,7-Dimethyl-8-(1-D-ribityl)lumazine → 4-(1-D-Ribitylamino)-5-aminouracil + Riboflavin  (cytosol)

58. Riboflavin kinase, EC 2.7.1.26
   ATP + Riboflavin → ADP + FMN + H+  (cytosol)
   Genes: BAF39138_1

59. FMN adenylyltransferase, EC 2.7.7.2
   ATP + FMN + H+ → FAD + Diphosphate  (cytosol)
   Genes: BAF39138_1

60. FMN reductase, EC 1.5.1.42
   FMN + H+ + NADH → Reduced FMN + NAD+  (cytosol)
   Genes: BAF40116_1

61. 3,4-Dihydroxy-2-butanone-4-phosphate synthase, EC 4.1.99.12
   D-Ribulose 5-phosphate → 3,4-dihydroxy-2-butanone 4-phosphate + Formate + H+  (cytosol)